One subsystem of KBase model GCF_000512735.1, a genome-scale metabolic model of Thermocrinis ruber: 6 reactions and 5 genes.
The model file names no subsystems; reactions are grouped by the subsystem or pathway that their identifiers have in BiGG, VMH, KEGG or MetaCyc, so a group may be only a fragment of its pathway.

- ATP + Toxopyrimidine <=> ADP + H+ + 4-Amino-5-phosphomethyl-2-methylpyrimidine in the cytosol. ATP:4-amino-5-hydroxymethyl-2-methylpyrimidine 5-phosphotransferase (EC 2.7.1.49), encoded by THERU_RS05235.
- ATP + H+ + 4-Amino-5-phosphomethyl-2-methylpyrimidine <=> ADP + 4-Amino-2-methyl-5-diphosphomethylpyrimidine in the cytosol. ATP:4-amino-2-methyl-5-phosphomethylpyrimidine phosphotransferase (EC 2.7.4.7), encoded by THERU_RS05235.
- 4-Methyl-5--2-phosphoethyl-thiazole + 4-Amino-2-methyl-5-diphosphomethylpyrimidine <=> PPi + Thiamine phosphate in the cytosol. 2-methyl-4-amino-5-hydroxymethylpyrimidine-diphosphate:4-methyl-5-(2-phosphoethyl)-thiazole 2-methyl-4-aminopyridine-5-methenyltransferase (EC 2.5.1.3), encoded by THERU_RS02030.
- ATP + H+ + Thiamine phosphate <=> ADP + TPP in the cytosol. ATP:thiamin-phosphate phosphotransferase (EC 2.7.4.16), encoded by THERU_RS01790.
- Glycine => 3 H+ + Iminoglycine in the cytosol. glycine oxidase (EC 1.4.3.19), encoded by THERU_RS01060.
- Pyruvate + H+ + Glyceraldehyde3-phosphate => CO2 + 1-deoxy-D-xylulose5-phosphate in the cytosol. 1-Deoxy-D-xylulose-5-phosphate pyruvate-lyase (carboxylating) (EC 2.2.1.7), encoded by THERU_RS00530.

Genes: THERU_RS02030, THERU_RS05235, THERU_RS01060, THERU_RS00530, THERU_RS01790

Subsystem: Thiamine metabolism